Alanine, aspartate and glutamate metabolism in Pasteurella multocida subsp. multocida str. 3480
Subsystem of Path2Models BMID000000142103, a genome-scale metabolic model of Pasteurella multocida subsp. multocida str. 3480. It holds 26 reactions and 17 genes.
The model assigns no subsystems; reactions are grouped by the KEGG pathway of their KEGG reaction, so a group may be only a fragment of its pathway. Arrows are two-way because the pipeline did not curate directions.

1. 5-phosphoribosylamine:diphosphate phospho-alpha-D-ribosyltransferase (glutamate-amidating) (MNXR55597_i), EC 2.4.2.14
   H2O + L-glutamine zwitterion + 5-phosphoribosyl diphosphate <-> diphosphate(3-) + 5-phosphonato-D-ribosylaminium(1-) + L-glutamate  (intracellular)
   Genes: NT08PM_0571

2. hydrogen-carbonate:L-glutamine amido-ligase (ADP-forming, carbamate-phosphorylating) (MNXR33037_i), EC 6.3.5.5
   H2O + 2 ATP + L-glutamine zwitterion + bicarbonate <-> 2 H(+) + carbamoyl phosphate(2-) + 2 ADP + L-glutamate + phosphate  (intracellular)
   Genes: NT08PM_1828 or NT08PM_1831

3. L-Alanine:2-oxoglutarate aminotransferase (MNXR32635_i), EC 2.6.1.2
   pyruvate + L-glutamate <-> 2-oxoglutarate + L-alanine zwitterion  (intracellular)
   Genes: NT08PM_1341

4. L-Glutamate:NADP+ oxidoreductase (deaminating) (MNXR33333_i), EC 1.4.1.13, 1.4.1.2, 1.4.1.3, 1.4.1.4
   H2O + NADP(+) + L-glutamate <-> H(+) + NH4(+) + 2-oxoglutarate + NADPH  (intracellular)
   Genes: NT08PM_1351

5. L-glutamate:NAD+ oxidoreductase (deaminating) (MNXR32818_i), EC 1.4.1.2, 1.4.1.3, 1.4.1.4
   H2O + NAD(+) + L-glutamate <-> H(+) + NADH(2-) + NH4(+) + 2-oxoglutarate  (intracellular)
   Genes: NT08PM_1351

6. L-glutamate:NAD+ oxidoreductase (transaminating) (MNXR31608_i), EC 1.4.1.14
   H(+) + NADH(2-) + 2-oxoglutarate + L-glutamine zwitterion <-> NAD(+) + 2 L-glutamate  (intracellular)
   Genes: NT08PM_1351

7. L-Glutamate:ammonia ligase (ADP-forming) (MNXR32767_i), EC 6.3.1.2
   H(+) + L-glutamine zwitterion + ADP + phosphate <-> NH4(+) + ATP + L-glutamate  (intracellular)
   Genes: NT08PM_2292

8. (S)-1-pyrroline-5-carboxylate:NAD+ oxidoreductase (MNXR32068_i), EC 1.5.1.-, 1.5.1.12
   2 H2O + (S)-1-pyrroline-5-carboxylate + NAD(+) <-> H(+) + NADH(2-) + L-glutamate  (intracellular)
   Genes: NT08PM_0710

9. (S)-1-pyrroline-5-carboxylate:NADP+ oxidoreductase (MNXR32829_i), EC 1.5.1.12
   2 H2O + (S)-1-pyrroline-5-carboxylate + NADP(+) <-> H(+) + NADPH + L-glutamate  (intracellular)
   Genes: NT08PM_0710

10. L-glutamine:D-fructose-6-phosphate isomerase (deaminating) (MNXR37162_i), EC 2.6.1.16
   L-glutamine zwitterion + beta-D-fructofuranose 6-phosphate(2-) <-> 2-ammonio-2-deoxy-D-glucopyranose 6-phosphate(1-) + L-glutamate  (intracellular)
   Genes: NT08PM_2085 or NT08PM_0237 or NT08PM_0383

11. L-Glutamine amidohydrolase (MNXR32746_i), EC 1.4.1.13, 1.4.7.1, 3.5.1.2, 3.5.1.38, 4.3.3.6, 6.3.5.4, 6.3.5.5
   H2O + L-glutamine zwitterion <-> NH4(+) + L-glutamate  (intracellular)
   Genes: NT08PM_2292

12. L-aspartate:L-glutamine amido-ligase (AMP-forming) (MNXR33036_i), EC 6.3.5.4
   H2O + ATP + L-glutamine zwitterion + L-aspartate(1-) <-> H(+) + diphosphate(3-) + AMP + L-asparagine zwitterion + L-glutamate  (intracellular)
   Genes: NT08PM_1908

13. L-aspartate:ammonia ligase (AMP-forming) (MNXR844_i), EC 6.3.1.1, 6.3.5.4
   H(+) + diphosphate(3-) + AMP + L-asparagine zwitterion <-> NH4(+) + ATP + L-aspartate(1-)  (intracellular)
   Genes: NT08PM_1908

14. IMP:L-aspartate ligase (GDP-forming) (MNXR54990_i), EC 6.3.4.4
   H(+) + IMP(2-) + L-aspartate(1-) + GTP <-> 2 H(+) + GDP(2-) + N(6)-(1,2-dicarboxylatoethyl)-AMP(4-) + phosphate  (intracellular)
   Genes: NT08PM_0312

15. N6-(1,2-dicarboxyethyl)AMP AMP-lyase (fumarate-forming) (MNXR514_i), EC 4.3.2.2
   AMP + fumarate(2-) <-> N(6)-(1,2-dicarboxylatoethyl)-AMP(4-)  (intracellular)
   Genes: NT08PM_1543

16. L-Citrulline:L-aspartate ligase (AMP-forming) (MNXR783_i), EC 6.3.4.5
   H(+) + diphosphate(3-) + AMP + (N(omega)-L-arginino)succinate(1-) <-> L-citrulline zwitterion + ATP + L-aspartate(1-)  (intracellular)
   Genes: NT08PM_0451

17. L-Aspartate ammonia-lyase (MNXR869_i), EC 3.5.1.38, 4.3.1.1
   NH4(+) + fumarate(2-) <-> L-aspartate(1-)  (intracellular)
   Genes: NT08PM_0118

18. L-Asparagine amidohydrolase (MNXR842_i), EC 3.5.1.1, 3.5.1.38, 3.5.5.4
   NH4(+) + L-aspartate(1-) <-> L-asparagine zwitterion + H2O  (intracellular)
   Genes: NT08PM_1908

19. L-alanine:oxaloacetate aminotransferase (MNXR14595_i), EC 2.6.1.12
   pyruvate + L-aspartate(1-) <-> L-alanine zwitterion + oxaloacetate  (intracellular)
   Genes: NT08PM_1341

20. L-Alanine:glyoxylate aminotransferase (MNXR574_i), EC 2.6.1.44
   pyruvate + glycine <-> L-alanine zwitterion + glyoxylate  (intracellular)
   Genes: NT08PM_1341

21. L-Alanine:NAD+ oxidoreductase (deaminating) (MNXR621_i), EC 1.4.1.1
   H2O + L-alanine zwitterion + NAD(+) <-> H(+) + NADH(2-) + NH4(+) + pyruvate  (intracellular)
   Genes: NT08PM_1341

22. Succinate-semialdehyde:NAD+ oxidoreductase (MNXR4909_i), EC 1.2.1.16, 1.2.1.24
   2 H(+) + NADH(2-) + succinate(2-) <-> 4-oxobutanoate + H2O + NAD(+)  (intracellular)
   Genes: NT08PM_1863

23. Succinate-semialdehyde:NADP+ oxidoreductase (MNXR4910_i), EC 1.2.1.16, 1.2.1.79
   2 H(+) + succinate(2-) + NADPH <-> 4-oxobutanoate + H2O + NADP(+)  (intracellular)
   Genes: NT08PM_1863

24. L-Glutamate:NADP+ oxidoreductase (transaminating) (MNXR31609_i), EC 1.4.1.13
   H(+) + 2-oxoglutarate + L-glutamine zwitterion + NADPH <-> NADP(+) + 2 L-glutamate  (intracellular)
   Genes: NT08PM_1351

25. L-Aspartate:2-oxoglutarate aminotransferase (MNXR32641_i), EC 2.6.1.1
   oxaloacetate + L-glutamate <-> 2-oxoglutarate + L-aspartate(1-)  (intracellular)
   Genes: NT08PM_1341

26. 2-(Nomega-L-arginino)succinate arginine-lyase (fumarate-forming) (MNXR782_i), EC 4.3.2.1
   L-argininium(1+) + fumarate(2-) <-> (N(omega)-L-arginino)succinate(1-)  (intracellular)
   Genes: NT08PM_0037

Genes: NT08PM_0571, NT08PM_1543, NT08PM_0312, NT08PM_1828, NT08PM_1831, NT08PM_1908, NT08PM_0451, NT08PM_0118, NT08PM_0037, NT08PM_1341, NT08PM_1863, NT08PM_1351, NT08PM_2292, NT08PM_0710, NT08PM_2085, NT08PM_0237, NT08PM_0383